Degradation of flavonoids - Cellulophaga lytica DSM 7489
KEGG pathway cly00946
Organism: Cellulophaga lytica DSM 7489 (Prokaryotes > Bacteria > Bacteroidota > Cellulophaga)
Projected from a reference pathway through KEGG orthologs, so not all of it need apply to this organism.
Class: Metabolism > Biosynthesis of other secondary metabolites

[Reactions]
  Daidzin => Daidzein. Daidzin + H2O <=> Daidzein + beta-D-Glucose (R13051, EC 3.2.1.21). Catalysed by beta-glucosidase: Celly_1282, Celly_3249.
  Genistin => Genistein. Genistin + H2O <=> Genistein + beta-D-Glucose (R13052, EC 3.2.1.21). Catalysed by beta-glucosidase: Celly_1282, Celly_3249.
  Isoquercitrin => Quercetin. Isoquercitrin + H2O <=> Quercetin + beta-D-Glucose (R13065, EC 3.2.1.21). Catalysed by beta-glucosidase: Celly_1282, Celly_3249.
  Naringenin 7-O-beta-D-glucoside => Naringenin. Naringenin 7-O-beta-D-glucoside + H2O <=> Naringenin + beta-D-Glucose (R13081, EC 3.2.1.21). Catalysed by beta-glucosidase: Celly_1282, Celly_3249.
